modelKMX_galactosidase (edkerk/pcSecYeastSpecies): Reactions with no subsystem (part 82 of 113)
Organism: an organism or community that the file does not name
17129 reactions and 738 genes.

- 433 ATP + 866 H2O + 433 GTP + 13 Val-tRNA(Val) + 18 Ile-tRNA(Ile) + 25 Leu-tRNA(Leu) + 2 Trp-tRNA(Trp) + 4 Met-tRNA(Met) + 4 Cys-tRNA(Cys) + 5 His-tRNA(His) + 5 Tyr-tRNA(Tyr) + 21 Ala-tRNA(Ala) + 7 Asn-tRNA(Asn) + 7 Gln-tRNA(Gln) + 13 Gly-tRNA(Gly) + 18 Lys-tRNA(Lys) + 3 Phe-tRNA(Phe) + 11 Pro-tRNA(Pro) + 13 Ser-tRNA(Ser) + 10 Thr-tRNA(Thr) + 12 Asp-tRNA(Asp) + 8 s_0428 + 17 s_0748 -> 866 H+ + 433 ADP + 866 phosphate + 433 GDP + 13 tRNA(Val), cytoplasmic + 18 tRNA(Ile), cytoplasmic + 25 tRNA(Leu), cytoplasmic + 2 tRNA(Trp), cytoplasmic + 4 tRNA(Met), cytoplasmic + 4 tRNA(Cys), cytoplasmic + 5 tRNA(His), cytoplasmic + 5 tRNA(Tyr), cytoplasmic + 21 tRNA(Ala), cytoplasmic + 7 tRNA(Asn), cytoplasmic + 7 tRNA(Gln), cytoplasmic + 13 tRNA(Gly), cytoplasmic + 18 tRNA(Lys), cytoplasmic + 3 tRNA(Phe), cytoplasmic + 11 tRNA(Pro), cytoplasmic + 13 tRNA(Ser), cytoplasmic + 10 tRNA(Thr), cytoplasmic + 12 tRNA(Asp), cytoplasmic + KLMA 30650 peptide + 8 s_1583 + 17 s_1591 in the cytoplasm. r_KLMA_30650_peptide_translation, no gene assigned.
- 1335 ATP + 2670 H2O + 1335 GTP + 37 Val-tRNA(Val) + 31 Ile-tRNA(Ile) + 57 Leu-tRNA(Leu) + 10 Trp-tRNA(Trp) + 15 Met-tRNA(Met) + 6 Cys-tRNA(Cys) + 17 His-tRNA(His) + 39 Tyr-tRNA(Tyr) + 47 Ala-tRNA(Ala) + 34 Asn-tRNA(Asn) + 41 Gln-tRNA(Gln) + 28 Gly-tRNA(Gly) + 40 Lys-tRNA(Lys) + 38 Phe-tRNA(Phe) + 30 Pro-tRNA(Pro) + 62 Ser-tRNA(Ser) + 38 Thr-tRNA(Thr) + 34 Asp-tRNA(Asp) + 26 s_0428 + 37 s_0748 -> 2670 H+ + 1335 ADP + 2670 phosphate + 1335 GDP + 37 tRNA(Val), cytoplasmic + 31 tRNA(Ile), cytoplasmic + 57 tRNA(Leu), cytoplasmic + 10 tRNA(Trp), cytoplasmic + 15 tRNA(Met), cytoplasmic + 6 tRNA(Cys), cytoplasmic + 17 tRNA(His), cytoplasmic + 39 tRNA(Tyr), cytoplasmic + 47 tRNA(Ala), cytoplasmic + 34 tRNA(Asn), cytoplasmic + 41 tRNA(Gln), cytoplasmic + 28 tRNA(Gly), cytoplasmic + 40 tRNA(Lys), cytoplasmic + 38 tRNA(Phe), cytoplasmic + 30 tRNA(Pro), cytoplasmic + 62 tRNA(Ser), cytoplasmic + 38 tRNA(Thr), cytoplasmic + 34 tRNA(Asp), cytoplasmic + KLMA 30654 peptide + 26 s_1583 + 37 s_1591 in the cytoplasm. r_KLMA_30654_peptide_translation, no gene assigned.
- 753 ATP + 1506 H2O + 753 GTP + 24 Val-tRNA(Val) + 13 Ile-tRNA(Ile) + 26 Leu-tRNA(Leu) + 5 Trp-tRNA(Trp) + 11 Met-tRNA(Met) + 3 Cys-tRNA(Cys) + 11 His-tRNA(His) + 20 Tyr-tRNA(Tyr) + 36 Ala-tRNA(Ala) + 14 Asn-tRNA(Asn) + 8 Gln-tRNA(Gln) + 29 Gly-tRNA(Gly) + 27 Lys-tRNA(Lys) + 19 Phe-tRNA(Phe) + 12 Pro-tRNA(Pro) + 26 Ser-tRNA(Ser) + 19 Thr-tRNA(Thr) + 23 Asp-tRNA(Asp) + 17 s_0428 + 33 s_0748 -> 1506 H+ + 753 ADP + 1506 phosphate + 753 GDP + 24 tRNA(Val), cytoplasmic + 13 tRNA(Ile), cytoplasmic + 26 tRNA(Leu), cytoplasmic + 5 tRNA(Trp), cytoplasmic + 11 tRNA(Met), cytoplasmic + 3 tRNA(Cys), cytoplasmic + 11 tRNA(His), cytoplasmic + 20 tRNA(Tyr), cytoplasmic + 36 tRNA(Ala), cytoplasmic + 14 tRNA(Asn), cytoplasmic + 8 tRNA(Gln), cytoplasmic + 29 tRNA(Gly), cytoplasmic + 27 tRNA(Lys), cytoplasmic + 19 tRNA(Phe), cytoplasmic + 12 tRNA(Pro), cytoplasmic + 26 tRNA(Ser), cytoplasmic + 19 tRNA(Thr), cytoplasmic + 23 tRNA(Asp), cytoplasmic + KLMA 30671 peptide + 17 s_1583 + 33 s_1591 in the cytoplasm. r_KLMA_30671_peptide_translation, no gene assigned.
- 1189 ATP + 2378 H2O + 1189 GTP + 30 Val-tRNA(Val) + 44 Ile-tRNA(Ile) + 50 Leu-tRNA(Leu) + 12 Trp-tRNA(Trp) + 16 Met-tRNA(Met) + 7 Cys-tRNA(Cys) + 9 His-tRNA(His) + 25 Tyr-tRNA(Tyr) + 50 Ala-tRNA(Ala) + 25 Asn-tRNA(Asn) + 11 Gln-tRNA(Gln) + 51 Gly-tRNA(Gly) + 32 Lys-tRNA(Lys) + 46 Phe-tRNA(Phe) + 20 Pro-tRNA(Pro) + 61 Ser-tRNA(Ser) + 32 Thr-tRNA(Thr) + 28 Asp-tRNA(Asp) + 22 s_0428 + 23 s_0748 -> 2378 H+ + 1189 ADP + 2378 phosphate + 1189 GDP + 30 tRNA(Val), cytoplasmic + 44 tRNA(Ile), cytoplasmic + 50 tRNA(Leu), cytoplasmic + 12 tRNA(Trp), cytoplasmic + 16 tRNA(Met), cytoplasmic + 7 tRNA(Cys), cytoplasmic + 9 tRNA(His), cytoplasmic + 25 tRNA(Tyr), cytoplasmic + 50 tRNA(Ala), cytoplasmic + 25 tRNA(Asn), cytoplasmic + 11 tRNA(Gln), cytoplasmic + 51 tRNA(Gly), cytoplasmic + 32 tRNA(Lys), cytoplasmic + 46 tRNA(Phe), cytoplasmic + 20 tRNA(Pro), cytoplasmic + 61 tRNA(Ser), cytoplasmic + 32 tRNA(Thr), cytoplasmic + 28 tRNA(Asp), cytoplasmic + KLMA 30672 peptide + 22 s_1583 + 23 s_1591 in the cytoplasm. r_KLMA_30672_peptide_translation, no gene assigned.
- 585 ATP + 1170 H2O + 585 GTP + 10 Val-tRNA(Val) + 20 Ile-tRNA(Ile) + 33 Leu-tRNA(Leu) + Trp-tRNA(Trp) + 6 Met-tRNA(Met) + 5 Cys-tRNA(Cys) + 6 His-tRNA(His) + 14 Tyr-tRNA(Tyr) + 19 Ala-tRNA(Ala) + 13 Asn-tRNA(Asn) + 12 Gln-tRNA(Gln) + 12 Gly-tRNA(Gly) + 22 Lys-tRNA(Lys) + 13 Phe-tRNA(Phe) + 12 Pro-tRNA(Pro) + 18 Ser-tRNA(Ser) + 13 Thr-tRNA(Thr) + 24 Asp-tRNA(Asp) + 18 s_0428 + 21 s_0748 -> 1170 H+ + 585 ADP + 1170 phosphate + 585 GDP + 10 tRNA(Val), cytoplasmic + 20 tRNA(Ile), cytoplasmic + 33 tRNA(Leu), cytoplasmic + tRNA(Trp), cytoplasmic + 6 tRNA(Met), cytoplasmic + 5 tRNA(Cys), cytoplasmic + 6 tRNA(His), cytoplasmic + 14 tRNA(Tyr), cytoplasmic + 19 tRNA(Ala), cytoplasmic + 13 tRNA(Asn), cytoplasmic + 12 tRNA(Gln), cytoplasmic + 12 tRNA(Gly), cytoplasmic + 22 tRNA(Lys), cytoplasmic + 13 tRNA(Phe), cytoplasmic + 12 tRNA(Pro), cytoplasmic + 18 tRNA(Ser), cytoplasmic + 13 tRNA(Thr), cytoplasmic + 24 tRNA(Asp), cytoplasmic + KLMA 30679 peptide + 18 s_1583 + 21 s_1591 in the cytoplasm. r_KLMA_30679_peptide_translation, no gene assigned.
- 901 ATP + 1802 H2O + 901 GTP + 33 Val-tRNA(Val) + 30 Ile-tRNA(Ile) + 42 Leu-tRNA(Leu) + 4 Trp-tRNA(Trp) + 11 Met-tRNA(Met) + 11 Cys-tRNA(Cys) + 15 His-tRNA(His) + 14 Tyr-tRNA(Tyr) + 51 Ala-tRNA(Ala) + 16 Asn-tRNA(Asn) + 13 Gln-tRNA(Gln) + 33 Gly-tRNA(Gly) + 32 Lys-tRNA(Lys) + 18 Phe-tRNA(Phe) + 12 Pro-tRNA(Pro) + 20 Ser-tRNA(Ser) + 24 Thr-tRNA(Thr) + 27 Asp-tRNA(Asp) + 13 s_0428 + 31 s_0748 -> 1802 H+ + 901 ADP + 1802 phosphate + 901 GDP + 33 tRNA(Val), cytoplasmic + 30 tRNA(Ile), cytoplasmic + 42 tRNA(Leu), cytoplasmic + 4 tRNA(Trp), cytoplasmic + 11 tRNA(Met), cytoplasmic + 11 tRNA(Cys), cytoplasmic + 15 tRNA(His), cytoplasmic + 14 tRNA(Tyr), cytoplasmic + 51 tRNA(Ala), cytoplasmic + 16 tRNA(Asn), cytoplasmic + 13 tRNA(Gln), cytoplasmic + 33 tRNA(Gly), cytoplasmic + 32 tRNA(Lys), cytoplasmic + 18 tRNA(Phe), cytoplasmic + 12 tRNA(Pro), cytoplasmic + 20 tRNA(Ser), cytoplasmic + 24 tRNA(Thr), cytoplasmic + 27 tRNA(Asp), cytoplasmic + KLMA 30687 peptide + 13 s_1583 + 31 s_1591 in the cytoplasm. r_KLMA_30687_peptide_translation, no gene assigned.
- 1039 ATP + 2078 H2O + 1039 GTP + 34 Val-tRNA(Val) + 36 Ile-tRNA(Ile) + 47 Leu-tRNA(Leu) + 6 Trp-tRNA(Trp) + 12 Met-tRNA(Met) + 5 Cys-tRNA(Cys) + 10 His-tRNA(His) + 21 Tyr-tRNA(Tyr) + 36 Ala-tRNA(Ala) + 20 Asn-tRNA(Asn) + 9 Gln-tRNA(Gln) + 42 Gly-tRNA(Gly) + 41 Lys-tRNA(Lys) + 21 Phe-tRNA(Phe) + 26 Pro-tRNA(Pro) + 37 Ser-tRNA(Ser) + 21 Thr-tRNA(Thr) + 38 Asp-tRNA(Asp) + 21 s_0428 + 36 s_0748 -> 2078 H+ + 1039 ADP + 2078 phosphate + 1039 GDP + 34 tRNA(Val), cytoplasmic + 36 tRNA(Ile), cytoplasmic + 47 tRNA(Leu), cytoplasmic + 6 tRNA(Trp), cytoplasmic + 12 tRNA(Met), cytoplasmic + 5 tRNA(Cys), cytoplasmic + 10 tRNA(His), cytoplasmic + 21 tRNA(Tyr), cytoplasmic + 36 tRNA(Ala), cytoplasmic + 20 tRNA(Asn), cytoplasmic + 9 tRNA(Gln), cytoplasmic + 42 tRNA(Gly), cytoplasmic + 41 tRNA(Lys), cytoplasmic + 21 tRNA(Phe), cytoplasmic + 26 tRNA(Pro), cytoplasmic + 37 tRNA(Ser), cytoplasmic + 21 tRNA(Thr), cytoplasmic + 38 tRNA(Asp), cytoplasmic + KLMA 30695 peptide + 21 s_1583 + 36 s_1591 in the cytoplasm. r_KLMA_30695_peptide_translation, no gene assigned.
- 1589 ATP + 3178 H2O + 1589 GTP + 72 Val-tRNA(Val) + 53 Ile-tRNA(Ile) + 72 Leu-tRNA(Leu) + 5 Trp-tRNA(Trp) + 14 Met-tRNA(Met) + 6 Cys-tRNA(Cys) + 12 His-tRNA(His) + 21 Tyr-tRNA(Tyr) + 67 Ala-tRNA(Ala) + 38 Asn-tRNA(Asn) + 24 Gln-tRNA(Gln) + 79 Gly-tRNA(Gly) + 60 Lys-tRNA(Lys) + 29 Phe-tRNA(Phe) + 40 Pro-tRNA(Pro) + 43 Ser-tRNA(Ser) + 46 Thr-tRNA(Thr) + 45 Asp-tRNA(Asp) + 16 s_0428 + 52 s_0748 -> 3178 H+ + 1589 ADP + 3178 phosphate + 1589 GDP + 72 tRNA(Val), cytoplasmic + 53 tRNA(Ile), cytoplasmic + 72 tRNA(Leu), cytoplasmic + 5 tRNA(Trp), cytoplasmic + 14 tRNA(Met), cytoplasmic + 6 tRNA(Cys), cytoplasmic + 12 tRNA(His), cytoplasmic + 21 tRNA(Tyr), cytoplasmic + 67 tRNA(Ala), cytoplasmic + 38 tRNA(Asn), cytoplasmic + 24 tRNA(Gln), cytoplasmic + 79 tRNA(Gly), cytoplasmic + 60 tRNA(Lys), cytoplasmic + 29 tRNA(Phe), cytoplasmic + 40 tRNA(Pro), cytoplasmic + 43 tRNA(Ser), cytoplasmic + 46 tRNA(Thr), cytoplasmic + 45 tRNA(Asp), cytoplasmic + KLMA 30697 peptide + 16 s_1583 + 52 s_1591 in the cytoplasm. r_KLMA_30697_peptide_translation, no gene assigned.
- 769 ATP + 1538 H2O + 769 GTP + 24 Val-tRNA(Val) + 29 Ile-tRNA(Ile) + 35 Leu-tRNA(Leu) + 5 Trp-tRNA(Trp) + 6 Met-tRNA(Met) + 14 Cys-tRNA(Cys) + 7 His-tRNA(His) + 13 Tyr-tRNA(Tyr) + 22 Ala-tRNA(Ala) + 20 Asn-tRNA(Asn) + 11 Gln-tRNA(Gln) + 18 Gly-tRNA(Gly) + 33 Lys-tRNA(Lys) + 18 Phe-tRNA(Phe) + 13 Pro-tRNA(Pro) + 30 Ser-tRNA(Ser) + 17 Thr-tRNA(Thr) + 26 Asp-tRNA(Asp) + 21 s_0428 + 22 s_0748 -> 1538 H+ + 769 ADP + 1538 phosphate + 769 GDP + 24 tRNA(Val), cytoplasmic + 29 tRNA(Ile), cytoplasmic + 35 tRNA(Leu), cytoplasmic + 5 tRNA(Trp), cytoplasmic + 6 tRNA(Met), cytoplasmic + 14 tRNA(Cys), cytoplasmic + 7 tRNA(His), cytoplasmic + 13 tRNA(Tyr), cytoplasmic + 22 tRNA(Ala), cytoplasmic + 20 tRNA(Asn), cytoplasmic + 11 tRNA(Gln), cytoplasmic + 18 tRNA(Gly), cytoplasmic + 33 tRNA(Lys), cytoplasmic + 18 tRNA(Phe), cytoplasmic + 13 tRNA(Pro), cytoplasmic + 30 tRNA(Ser), cytoplasmic + 17 tRNA(Thr), cytoplasmic + 26 tRNA(Asp), cytoplasmic + KLMA 30705 peptide + 21 s_1583 + 22 s_1591 in the cytoplasm. r_KLMA_30705_peptide_translation, no gene assigned.
- 1415 ATP + 2830 H2O + 1415 GTP + 49 Val-tRNA(Val) + 47 Ile-tRNA(Ile) + 64 Leu-tRNA(Leu) + 12 Trp-tRNA(Trp) + 13 Met-tRNA(Met) + 6 Cys-tRNA(Cys) + 16 His-tRNA(His) + 26 Tyr-tRNA(Tyr) + 48 Ala-tRNA(Ala) + 37 Asn-tRNA(Asn) + 18 Gln-tRNA(Gln) + 36 Gly-tRNA(Gly) + 67 Lys-tRNA(Lys) + 29 Phe-tRNA(Phe) + 30 Pro-tRNA(Pro) + 34 Ser-tRNA(Ser) + 34 Thr-tRNA(Thr) + 49 Asp-tRNA(Asp) + 35 s_0428 + 57 s_0748 -> 2830 H+ + 1415 ADP + 2830 phosphate + 1415 GDP + 49 tRNA(Val), cytoplasmic + 47 tRNA(Ile), cytoplasmic + 64 tRNA(Leu), cytoplasmic + 12 tRNA(Trp), cytoplasmic + 13 tRNA(Met), cytoplasmic + 6 tRNA(Cys), cytoplasmic + 16 tRNA(His), cytoplasmic + 26 tRNA(Tyr), cytoplasmic + 48 tRNA(Ala), cytoplasmic + 37 tRNA(Asn), cytoplasmic + 18 tRNA(Gln), cytoplasmic + 36 tRNA(Gly), cytoplasmic + 67 tRNA(Lys), cytoplasmic + 29 tRNA(Phe), cytoplasmic + 30 tRNA(Pro), cytoplasmic + 34 tRNA(Ser), cytoplasmic + 34 tRNA(Thr), cytoplasmic + 49 tRNA(Asp), cytoplasmic + KLMA 30709 peptide + 35 s_1583 + 57 s_1591 in the cytoplasm. r_KLMA_30709_peptide_translation, no gene assigned.
- 1089 ATP + 2178 H2O + 1089 GTP + 30 Val-tRNA(Val) + 34 Ile-tRNA(Ile) + 42 Leu-tRNA(Leu) + 9 Trp-tRNA(Trp) + 15 Met-tRNA(Met) + 10 Cys-tRNA(Cys) + 15 His-tRNA(His) + 22 Tyr-tRNA(Tyr) + 45 Ala-tRNA(Ala) + 27 Asn-tRNA(Asn) + 11 Gln-tRNA(Gln) + 37 Gly-tRNA(Gly) + 30 Lys-tRNA(Lys) + 19 Phe-tRNA(Phe) + 30 Pro-tRNA(Pro) + 38 Ser-tRNA(Ser) + 39 Thr-tRNA(Thr) + 24 Asp-tRNA(Asp) + 24 s_0428 + 43 s_0748 -> 2178 H+ + 1089 ADP + 2178 phosphate + 1089 GDP + 30 tRNA(Val), cytoplasmic + 34 tRNA(Ile), cytoplasmic + 42 tRNA(Leu), cytoplasmic + 9 tRNA(Trp), cytoplasmic + 15 tRNA(Met), cytoplasmic + 10 tRNA(Cys), cytoplasmic + 15 tRNA(His), cytoplasmic + 22 tRNA(Tyr), cytoplasmic + 45 tRNA(Ala), cytoplasmic + 27 tRNA(Asn), cytoplasmic + 11 tRNA(Gln), cytoplasmic + 37 tRNA(Gly), cytoplasmic + 30 tRNA(Lys), cytoplasmic + 19 tRNA(Phe), cytoplasmic + 30 tRNA(Pro), cytoplasmic + 38 tRNA(Ser), cytoplasmic + 39 tRNA(Thr), cytoplasmic + 24 tRNA(Asp), cytoplasmic + KLMA 30719 peptide + 24 s_1583 + 43 s_1591 in the cytoplasm. r_KLMA_30719_peptide_translation, no gene assigned.
- 1287 ATP + 2574 H2O + 1287 GTP + 52 Val-tRNA(Val) + 32 Ile-tRNA(Ile) + 63 Leu-tRNA(Leu) + 8 Trp-tRNA(Trp) + 18 Met-tRNA(Met) + 5 Cys-tRNA(Cys) + 10 His-tRNA(His) + 26 Tyr-tRNA(Tyr) + 53 Ala-tRNA(Ala) + 25 Asn-tRNA(Asn) + 23 Gln-tRNA(Gln) + 42 Gly-tRNA(Gly) + 46 Lys-tRNA(Lys) + 19 Phe-tRNA(Phe) + 29 Pro-tRNA(Pro) + 50 Ser-tRNA(Ser) + 46 Thr-tRNA(Thr) + 34 Asp-tRNA(Asp) + 30 s_0428 + 32 s_0748 -> 2574 H+ + 1287 ADP + 2574 phosphate + 1287 GDP + 52 tRNA(Val), cytoplasmic + 32 tRNA(Ile), cytoplasmic + 63 tRNA(Leu), cytoplasmic + 8 tRNA(Trp), cytoplasmic + 18 tRNA(Met), cytoplasmic + 5 tRNA(Cys), cytoplasmic + 10 tRNA(His), cytoplasmic + 26 tRNA(Tyr), cytoplasmic + 53 tRNA(Ala), cytoplasmic + 25 tRNA(Asn), cytoplasmic + 23 tRNA(Gln), cytoplasmic + 42 tRNA(Gly), cytoplasmic + 46 tRNA(Lys), cytoplasmic + 19 tRNA(Phe), cytoplasmic + 29 tRNA(Pro), cytoplasmic + 50 tRNA(Ser), cytoplasmic + 46 tRNA(Thr), cytoplasmic + 34 tRNA(Asp), cytoplasmic + KLMA 30722 peptide + 30 s_1583 + 32 s_1591 in the cytoplasm. r_KLMA_30722_peptide_translation, no gene assigned.
- 427 ATP + 854 H2O + 427 GTP + 19 Val-tRNA(Val) + 20 Ile-tRNA(Ile) + 19 Leu-tRNA(Leu) + 2 Trp-tRNA(Trp) + 2 Met-tRNA(Met) + 6 Cys-tRNA(Cys) + 3 His-tRNA(His) + 5 Tyr-tRNA(Tyr) + 15 Ala-tRNA(Ala) + 15 Asn-tRNA(Asn) + 8 Gln-tRNA(Gln) + 11 Gly-tRNA(Gly) + 10 Lys-tRNA(Lys) + 13 Phe-tRNA(Phe) + 6 Pro-tRNA(Pro) + 17 Ser-tRNA(Ser) + 11 Thr-tRNA(Thr) + 9 Asp-tRNA(Asp) + 8 s_0428 + 14 s_0748 -> 854 H+ + 427 ADP + 854 phosphate + 427 GDP + 19 tRNA(Val), cytoplasmic + 20 tRNA(Ile), cytoplasmic + 19 tRNA(Leu), cytoplasmic + 2 tRNA(Trp), cytoplasmic + 2 tRNA(Met), cytoplasmic + 6 tRNA(Cys), cytoplasmic + 3 tRNA(His), cytoplasmic + 5 tRNA(Tyr), cytoplasmic + 15 tRNA(Ala), cytoplasmic + 15 tRNA(Asn), cytoplasmic + 8 tRNA(Gln), cytoplasmic + 11 tRNA(Gly), cytoplasmic + 10 tRNA(Lys), cytoplasmic + 13 tRNA(Phe), cytoplasmic + 6 tRNA(Pro), cytoplasmic + 17 tRNA(Ser), cytoplasmic + 11 tRNA(Thr), cytoplasmic + 9 tRNA(Asp), cytoplasmic + KLMA 30726 peptide + 8 s_1583 + 14 s_1591 in the cytoplasm. r_KLMA_30726_peptide_translation, no gene assigned.
- 1135 ATP + 2270 H2O + 1135 GTP + 45 Val-tRNA(Val) + 34 Ile-tRNA(Ile) + 43 Leu-tRNA(Leu) + 9 Trp-tRNA(Trp) + 23 Met-tRNA(Met) + 11 Cys-tRNA(Cys) + 10 His-tRNA(His) + 29 Tyr-tRNA(Tyr) + 48 Ala-tRNA(Ala) + 24 Asn-tRNA(Asn) + 13 Gln-tRNA(Gln) + 41 Gly-tRNA(Gly) + 29 Lys-tRNA(Lys) + 41 Phe-tRNA(Phe) + 23 Pro-tRNA(Pro) + 49 Ser-tRNA(Ser) + 29 Thr-tRNA(Thr) + 14 Asp-tRNA(Asp) + 20 s_0428 + 32 s_0748 -> 2270 H+ + 1135 ADP + 2270 phosphate + 1135 GDP + 45 tRNA(Val), cytoplasmic + 34 tRNA(Ile), cytoplasmic + 43 tRNA(Leu), cytoplasmic + 9 tRNA(Trp), cytoplasmic + 23 tRNA(Met), cytoplasmic + 11 tRNA(Cys), cytoplasmic + 10 tRNA(His), cytoplasmic + 29 tRNA(Tyr), cytoplasmic + 48 tRNA(Ala), cytoplasmic + 24 tRNA(Asn), cytoplasmic + 13 tRNA(Gln), cytoplasmic + 41 tRNA(Gly), cytoplasmic + 29 tRNA(Lys), cytoplasmic + 41 tRNA(Phe), cytoplasmic + 23 tRNA(Pro), cytoplasmic + 49 tRNA(Ser), cytoplasmic + 29 tRNA(Thr), cytoplasmic + 14 tRNA(Asp), cytoplasmic + KLMA 30728 peptide + 20 s_1583 + 32 s_1591 in the cytoplasm. r_KLMA_30728_peptide_translation, no gene assigned.
- 969 ATP + 1938 H2O + 969 GTP + 26 Val-tRNA(Val) + 25 Ile-tRNA(Ile) + 44 Leu-tRNA(Leu) + 6 Trp-tRNA(Trp) + 8 Met-tRNA(Met) + Cys-tRNA(Cys) + 9 His-tRNA(His) + 21 Tyr-tRNA(Tyr) + 45 Ala-tRNA(Ala) + 37 Asn-tRNA(Asn) + 11 Gln-tRNA(Gln) + 25 Gly-tRNA(Gly) + 24 Lys-tRNA(Lys) + 18 Phe-tRNA(Phe) + 18 Pro-tRNA(Pro) + 54 Ser-tRNA(Ser) + 45 Thr-tRNA(Thr) + 39 Asp-tRNA(Asp) + 10 s_0428 + 18 s_0748 -> 1938 H+ + 969 ADP + 1938 phosphate + 969 GDP + 26 tRNA(Val), cytoplasmic + 25 tRNA(Ile), cytoplasmic + 44 tRNA(Leu), cytoplasmic + 6 tRNA(Trp), cytoplasmic + 8 tRNA(Met), cytoplasmic + tRNA(Cys), cytoplasmic + 9 tRNA(His), cytoplasmic + 21 tRNA(Tyr), cytoplasmic + 45 tRNA(Ala), cytoplasmic + 37 tRNA(Asn), cytoplasmic + 11 tRNA(Gln), cytoplasmic + 25 tRNA(Gly), cytoplasmic + 24 tRNA(Lys), cytoplasmic + 18 tRNA(Phe), cytoplasmic + 18 tRNA(Pro), cytoplasmic + 54 tRNA(Ser), cytoplasmic + 45 tRNA(Thr), cytoplasmic + 39 tRNA(Asp), cytoplasmic + KLMA 40003 peptide + 10 s_1583 + 18 s_1591 in the cytoplasm. r_KLMA_40003_peptide_translation, no gene assigned.
- 1021 ATP + 2042 H2O + 1021 GTP + 27 Val-tRNA(Val) + 42 Ile-tRNA(Ile) + 54 Leu-tRNA(Leu) + 6 Trp-tRNA(Trp) + 14 Met-tRNA(Met) + 9 Cys-tRNA(Cys) + 3 His-tRNA(His) + 30 Tyr-tRNA(Tyr) + 37 Ala-tRNA(Ala) + 24 Asn-tRNA(Asn) + 12 Gln-tRNA(Gln) + 39 Gly-tRNA(Gly) + 29 Lys-tRNA(Lys) + 32 Phe-tRNA(Phe) + 14 Pro-tRNA(Pro) + 43 Ser-tRNA(Ser) + 32 Thr-tRNA(Thr) + 16 Asp-tRNA(Asp) + 20 s_0428 + 27 s_0748 -> 2042 H+ + 1021 ADP + 2042 phosphate + 1021 GDP + 27 tRNA(Val), cytoplasmic + 42 tRNA(Ile), cytoplasmic + 54 tRNA(Leu), cytoplasmic + 6 tRNA(Trp), cytoplasmic + 14 tRNA(Met), cytoplasmic + 9 tRNA(Cys), cytoplasmic + 3 tRNA(His), cytoplasmic + 30 tRNA(Tyr), cytoplasmic + 37 tRNA(Ala), cytoplasmic + 24 tRNA(Asn), cytoplasmic + 12 tRNA(Gln), cytoplasmic + 39 tRNA(Gly), cytoplasmic + 29 tRNA(Lys), cytoplasmic + 32 tRNA(Phe), cytoplasmic + 14 tRNA(Pro), cytoplasmic + 43 tRNA(Ser), cytoplasmic + 32 tRNA(Thr), cytoplasmic + 16 tRNA(Asp), cytoplasmic + KLMA 40006 peptide + 20 s_1583 + 27 s_1591 in the cytoplasm. r_KLMA_40006_peptide_translation, no gene assigned.
- 2575 ATP + 5150 H2O + 2575 GTP + 84 Val-tRNA(Val) + 101 Ile-tRNA(Ile) + 112 Leu-tRNA(Leu) + 5 Trp-tRNA(Trp) + 28 Met-tRNA(Met) + 18 Cys-tRNA(Cys) + 24 His-tRNA(His) + 29 Tyr-tRNA(Tyr) + 74 Ala-tRNA(Ala) + 65 Asn-tRNA(Asn) + 33 Gln-tRNA(Gln) + 117 Gly-tRNA(Gly) + 77 Lys-tRNA(Lys) + 55 Phe-tRNA(Phe) + 58 Pro-tRNA(Pro) + 104 Ser-tRNA(Ser) + 87 Thr-tRNA(Thr) + 80 Asp-tRNA(Asp) + 56 s_0428 + 80 s_0748 -> 5150 H+ + 2575 ADP + 5150 phosphate + 2575 GDP + 84 tRNA(Val), cytoplasmic + 101 tRNA(Ile), cytoplasmic + 112 tRNA(Leu), cytoplasmic + 5 tRNA(Trp), cytoplasmic + 28 tRNA(Met), cytoplasmic + 18 tRNA(Cys), cytoplasmic + 24 tRNA(His), cytoplasmic + 29 tRNA(Tyr), cytoplasmic + 74 tRNA(Ala), cytoplasmic + 65 tRNA(Asn), cytoplasmic + 33 tRNA(Gln), cytoplasmic + 117 tRNA(Gly), cytoplasmic + 77 tRNA(Lys), cytoplasmic + 55 tRNA(Phe), cytoplasmic + 58 tRNA(Pro), cytoplasmic + 104 tRNA(Ser), cytoplasmic + 87 tRNA(Thr), cytoplasmic + 80 tRNA(Asp), cytoplasmic + KLMA 40007 peptide + 56 s_1583 + 80 s_1591 in the cytoplasm. r_KLMA_40007_peptide_translation, no gene assigned.
- 1385 ATP + 2770 H2O + 1385 GTP + 62 Val-tRNA(Val) + 57 Ile-tRNA(Ile) + 68 Leu-tRNA(Leu) + 16 Trp-tRNA(Trp) + 16 Met-tRNA(Met) + 10 Cys-tRNA(Cys) + 9 His-tRNA(His) + 23 Tyr-tRNA(Tyr) + 63 Ala-tRNA(Ala) + 29 Asn-tRNA(Asn) + 11 Gln-tRNA(Gln) + 58 Gly-tRNA(Gly) + 28 Lys-tRNA(Lys) + 53 Phe-tRNA(Phe) + 19 Pro-tRNA(Pro) + 66 Ser-tRNA(Ser) + 38 Thr-tRNA(Thr) + 22 Asp-tRNA(Asp) + 19 s_0428 + 25 s_0748 -> 2770 H+ + 1385 ADP + 2770 phosphate + 1385 GDP + 62 tRNA(Val), cytoplasmic + 57 tRNA(Ile), cytoplasmic + 68 tRNA(Leu), cytoplasmic + 16 tRNA(Trp), cytoplasmic + 16 tRNA(Met), cytoplasmic + 10 tRNA(Cys), cytoplasmic + 9 tRNA(His), cytoplasmic + 23 tRNA(Tyr), cytoplasmic + 63 tRNA(Ala), cytoplasmic + 29 tRNA(Asn), cytoplasmic + 11 tRNA(Gln), cytoplasmic + 58 tRNA(Gly), cytoplasmic + 28 tRNA(Lys), cytoplasmic + 53 tRNA(Phe), cytoplasmic + 19 tRNA(Pro), cytoplasmic + 66 tRNA(Ser), cytoplasmic + 38 tRNA(Thr), cytoplasmic + 22 tRNA(Asp), cytoplasmic + KLMA 40009 peptide + 19 s_1583 + 25 s_1591 in the cytoplasm. r_KLMA_40009_peptide_translation, no gene assigned.
- 893 ATP + 1786 H2O + 893 GTP + 32 Val-tRNA(Val) + 28 Ile-tRNA(Ile) + 45 Leu-tRNA(Leu) + 6 Trp-tRNA(Trp) + 10 Met-tRNA(Met) + 4 Cys-tRNA(Cys) + 6 His-tRNA(His) + 21 Tyr-tRNA(Tyr) + 40 Ala-tRNA(Ala) + 10 Asn-tRNA(Asn) + 9 Gln-tRNA(Gln) + 32 Gly-tRNA(Gly) + 35 Lys-tRNA(Lys) + 11 Phe-tRNA(Phe) + 21 Pro-tRNA(Pro) + 39 Ser-tRNA(Ser) + 23 Thr-tRNA(Thr) + 31 Asp-tRNA(Asp) + 14 s_0428 + 29 s_0748 -> 1786 H+ + 893 ADP + 1786 phosphate + 893 GDP + 32 tRNA(Val), cytoplasmic + 28 tRNA(Ile), cytoplasmic + 45 tRNA(Leu), cytoplasmic + 6 tRNA(Trp), cytoplasmic + 10 tRNA(Met), cytoplasmic + 4 tRNA(Cys), cytoplasmic + 6 tRNA(His), cytoplasmic + 21 tRNA(Tyr), cytoplasmic + 40 tRNA(Ala), cytoplasmic + 10 tRNA(Asn), cytoplasmic + 9 tRNA(Gln), cytoplasmic + 32 tRNA(Gly), cytoplasmic + 35 tRNA(Lys), cytoplasmic + 11 tRNA(Phe), cytoplasmic + 21 tRNA(Pro), cytoplasmic + 39 tRNA(Ser), cytoplasmic + 23 tRNA(Thr), cytoplasmic + 31 tRNA(Asp), cytoplasmic + KLMA 40016 peptide + 14 s_1583 + 29 s_1591 in the cytoplasm. r_KLMA_40016_peptide_translation, no gene assigned.
- 2595 ATP + 5190 H2O + 2595 GTP + 91 Val-tRNA(Val) + 101 Ile-tRNA(Ile) + 105 Leu-tRNA(Leu) + 6 Trp-tRNA(Trp) + 26 Met-tRNA(Met) + 17 Cys-tRNA(Cys) + 31 His-tRNA(His) + 27 Tyr-tRNA(Tyr) + 81 Ala-tRNA(Ala) + 65 Asn-tRNA(Asn) + 43 Gln-tRNA(Gln) + 115 Gly-tRNA(Gly) + 66 Lys-tRNA(Lys) + 57 Phe-tRNA(Phe) + 60 Pro-tRNA(Pro) + 99 Ser-tRNA(Ser) + 82 Thr-tRNA(Thr) + 84 Asp-tRNA(Asp) + 60 s_0428 + 81 s_0748 -> 5190 H+ + 2595 ADP + 5190 phosphate + 2595 GDP + 91 tRNA(Val), cytoplasmic + 101 tRNA(Ile), cytoplasmic + 105 tRNA(Leu), cytoplasmic + 6 tRNA(Trp), cytoplasmic + 26 tRNA(Met), cytoplasmic + 17 tRNA(Cys), cytoplasmic + 31 tRNA(His), cytoplasmic + 27 tRNA(Tyr), cytoplasmic + 81 tRNA(Ala), cytoplasmic + 65 tRNA(Asn), cytoplasmic + 43 tRNA(Gln), cytoplasmic + 115 tRNA(Gly), cytoplasmic + 66 tRNA(Lys), cytoplasmic + 57 tRNA(Phe), cytoplasmic + 60 tRNA(Pro), cytoplasmic + 99 tRNA(Ser), cytoplasmic + 82 tRNA(Thr), cytoplasmic + 84 tRNA(Asp), cytoplasmic + KLMA 40018 peptide + 60 s_1583 + 81 s_1591 in the cytoplasm. r_KLMA_40018_peptide_translation, no gene assigned.
- 1125 ATP + 2250 H2O + 1125 GTP + 45 Val-tRNA(Val) + 52 Ile-tRNA(Ile) + 60 Leu-tRNA(Leu) + 13 Trp-tRNA(Trp) + 11 Met-tRNA(Met) + 9 Cys-tRNA(Cys) + 6 His-tRNA(His) + 22 Tyr-tRNA(Tyr) + 39 Ala-tRNA(Ala) + 27 Asn-tRNA(Asn) + 18 Gln-tRNA(Gln) + 28 Gly-tRNA(Gly) + 32 Lys-tRNA(Lys) + 36 Phe-tRNA(Phe) + 19 Pro-tRNA(Pro) + 50 Ser-tRNA(Ser) + 35 Thr-tRNA(Thr) + 20 Asp-tRNA(Asp) + 14 s_0428 + 26 s_0748 -> 2250 H+ + 1125 ADP + 2250 phosphate + 1125 GDP + 45 tRNA(Val), cytoplasmic + 52 tRNA(Ile), cytoplasmic + 60 tRNA(Leu), cytoplasmic + 13 tRNA(Trp), cytoplasmic + 11 tRNA(Met), cytoplasmic + 9 tRNA(Cys), cytoplasmic + 6 tRNA(His), cytoplasmic + 22 tRNA(Tyr), cytoplasmic + 39 tRNA(Ala), cytoplasmic + 27 tRNA(Asn), cytoplasmic + 18 tRNA(Gln), cytoplasmic + 28 tRNA(Gly), cytoplasmic + 32 tRNA(Lys), cytoplasmic + 36 tRNA(Phe), cytoplasmic + 19 tRNA(Pro), cytoplasmic + 50 tRNA(Ser), cytoplasmic + 35 tRNA(Thr), cytoplasmic + 20 tRNA(Asp), cytoplasmic + KLMA 40019 peptide + 14 s_1583 + 26 s_1591 in the cytoplasm. r_KLMA_40019_peptide_translation, no gene assigned.
- 705 ATP + 1410 H2O + 705 GTP + 26 Val-tRNA(Val) + 24 Ile-tRNA(Ile) + 30 Leu-tRNA(Leu) + 5 Trp-tRNA(Trp) + 7 Met-tRNA(Met) + 2 Cys-tRNA(Cys) + 13 His-tRNA(His) + 9 Tyr-tRNA(Tyr) + 32 Ala-tRNA(Ala) + 16 Asn-tRNA(Asn) + 15 Gln-tRNA(Gln) + 24 Gly-tRNA(Gly) + 23 Lys-tRNA(Lys) + 17 Phe-tRNA(Phe) + 20 Pro-tRNA(Pro) + 20 Ser-tRNA(Ser) + 19 Thr-tRNA(Thr) + 21 Asp-tRNA(Asp) + 12 s_0428 + 17 s_0748 -> 1410 H+ + 705 ADP + 1410 phosphate + 705 GDP + 26 tRNA(Val), cytoplasmic + 24 tRNA(Ile), cytoplasmic + 30 tRNA(Leu), cytoplasmic + 5 tRNA(Trp), cytoplasmic + 7 tRNA(Met), cytoplasmic + 2 tRNA(Cys), cytoplasmic + 13 tRNA(His), cytoplasmic + 9 tRNA(Tyr), cytoplasmic + 32 tRNA(Ala), cytoplasmic + 16 tRNA(Asn), cytoplasmic + 15 tRNA(Gln), cytoplasmic + 24 tRNA(Gly), cytoplasmic + 23 tRNA(Lys), cytoplasmic + 17 tRNA(Phe), cytoplasmic + 20 tRNA(Pro), cytoplasmic + 20 tRNA(Ser), cytoplasmic + 19 tRNA(Thr), cytoplasmic + 21 tRNA(Asp), cytoplasmic + KLMA 40026 peptide + 12 s_1583 + 17 s_1591 in the cytoplasm. r_KLMA_40026_peptide_translation, no gene assigned.
- 667 ATP + 1334 H2O + 667 GTP + 29 Val-tRNA(Val) + 18 Ile-tRNA(Ile) + 21 Leu-tRNA(Leu) + 5 Trp-tRNA(Trp) + 8 Met-tRNA(Met) + 10 Cys-tRNA(Cys) + 16 His-tRNA(His) + 12 Tyr-tRNA(Tyr) + 14 Ala-tRNA(Ala) + 11 Asn-tRNA(Asn) + 16 Gln-tRNA(Gln) + 26 Gly-tRNA(Gly) + 19 Lys-tRNA(Lys) + 9 Phe-tRNA(Phe) + 12 Pro-tRNA(Pro) + 17 Ser-tRNA(Ser) + 20 Thr-tRNA(Thr) + 29 Asp-tRNA(Asp) + 21 s_0428 + 20 s_0748 -> 1334 H+ + 667 ADP + 1334 phosphate + 667 GDP + 29 tRNA(Val), cytoplasmic + 18 tRNA(Ile), cytoplasmic + 21 tRNA(Leu), cytoplasmic + 5 tRNA(Trp), cytoplasmic + 8 tRNA(Met), cytoplasmic + 10 tRNA(Cys), cytoplasmic + 16 tRNA(His), cytoplasmic + 12 tRNA(Tyr), cytoplasmic + 14 tRNA(Ala), cytoplasmic + 11 tRNA(Asn), cytoplasmic + 16 tRNA(Gln), cytoplasmic + 26 tRNA(Gly), cytoplasmic + 19 tRNA(Lys), cytoplasmic + 9 tRNA(Phe), cytoplasmic + 12 tRNA(Pro), cytoplasmic + 17 tRNA(Ser), cytoplasmic + 20 tRNA(Thr), cytoplasmic + 29 tRNA(Asp), cytoplasmic + KLMA 40044 peptide + 21 s_1583 + 20 s_1591 in the cytoplasm. r_KLMA_40044_peptide_translation, no gene assigned.
- 955 ATP + 1910 H2O + 955 GTP + 32 Val-tRNA(Val) + 32 Ile-tRNA(Ile) + 35 Leu-tRNA(Leu) + 3 Trp-tRNA(Trp) + 15 Met-tRNA(Met) + 4 Cys-tRNA(Cys) + 15 His-tRNA(His) + 16 Tyr-tRNA(Tyr) + 35 Ala-tRNA(Ala) + 27 Asn-tRNA(Asn) + 16 Gln-tRNA(Gln) + 31 Gly-tRNA(Gly) + 27 Lys-tRNA(Lys) + 11 Phe-tRNA(Phe) + 29 Pro-tRNA(Pro) + 47 Ser-tRNA(Ser) + 22 Thr-tRNA(Thr) + 28 Asp-tRNA(Asp) + 23 s_0428 + 29 s_0748 -> 1910 H+ + 955 ADP + 1910 phosphate + 955 GDP + 32 tRNA(Val), cytoplasmic + 32 tRNA(Ile), cytoplasmic + 35 tRNA(Leu), cytoplasmic + 3 tRNA(Trp), cytoplasmic + 15 tRNA(Met), cytoplasmic + 4 tRNA(Cys), cytoplasmic + 15 tRNA(His), cytoplasmic + 16 tRNA(Tyr), cytoplasmic + 35 tRNA(Ala), cytoplasmic + 27 tRNA(Asn), cytoplasmic + 16 tRNA(Gln), cytoplasmic + 31 tRNA(Gly), cytoplasmic + 27 tRNA(Lys), cytoplasmic + 11 tRNA(Phe), cytoplasmic + 29 tRNA(Pro), cytoplasmic + 47 tRNA(Ser), cytoplasmic + 22 tRNA(Thr), cytoplasmic + 28 tRNA(Asp), cytoplasmic + KLMA 40046 peptide + 23 s_1583 + 29 s_1591 in the cytoplasm. r_KLMA_40046_peptide_translation, no gene assigned.
- 835 ATP + 1670 H2O + 835 GTP + 31 Val-tRNA(Val) + 24 Ile-tRNA(Ile) + 36 Leu-tRNA(Leu) + 4 Trp-tRNA(Trp) + 10 Met-tRNA(Met) + 12 Cys-tRNA(Cys) + 9 His-tRNA(His) + 12 Tyr-tRNA(Tyr) + 36 Ala-tRNA(Ala) + 24 Asn-tRNA(Asn) + 11 Gln-tRNA(Gln) + 33 Gly-tRNA(Gly) + 33 Lys-tRNA(Lys) + 13 Phe-tRNA(Phe) + 14 Pro-tRNA(Pro) + 35 Ser-tRNA(Ser) + 23 Thr-tRNA(Thr) + 23 Asp-tRNA(Asp) + 14 s_0428 + 20 s_0748 -> 1670 H+ + 835 ADP + 1670 phosphate + 835 GDP + 31 tRNA(Val), cytoplasmic + 24 tRNA(Ile), cytoplasmic + 36 tRNA(Leu), cytoplasmic + 4 tRNA(Trp), cytoplasmic + 10 tRNA(Met), cytoplasmic + 12 tRNA(Cys), cytoplasmic + 9 tRNA(His), cytoplasmic + 12 tRNA(Tyr), cytoplasmic + 36 tRNA(Ala), cytoplasmic + 24 tRNA(Asn), cytoplasmic + 11 tRNA(Gln), cytoplasmic + 33 tRNA(Gly), cytoplasmic + 33 tRNA(Lys), cytoplasmic + 13 tRNA(Phe), cytoplasmic + 14 tRNA(Pro), cytoplasmic + 35 tRNA(Ser), cytoplasmic + 23 tRNA(Thr), cytoplasmic + 23 tRNA(Asp), cytoplasmic + KLMA 40047 peptide + 14 s_1583 + 20 s_1591 in the cytoplasm. r_KLMA_40047_peptide_translation, no gene assigned.
- 1159 ATP + 2318 H2O + 1159 GTP + 34 Val-tRNA(Val) + 51 Ile-tRNA(Ile) + 67 Leu-tRNA(Leu) + 7 Trp-tRNA(Trp) + 11 Met-tRNA(Met) + 10 Cys-tRNA(Cys) + 11 His-tRNA(His) + 26 Tyr-tRNA(Tyr) + 26 Ala-tRNA(Ala) + 32 Asn-tRNA(Asn) + 25 Gln-tRNA(Gln) + 28 Gly-tRNA(Gly) + 23 Lys-tRNA(Lys) + 26 Phe-tRNA(Phe) + 28 Pro-tRNA(Pro) + 48 Ser-tRNA(Ser) + 33 Thr-tRNA(Thr) + 35 Asp-tRNA(Asp) + 28 s_0428 + 30 s_0748 -> 2318 H+ + 1159 ADP + 2318 phosphate + 1159 GDP + 34 tRNA(Val), cytoplasmic + 51 tRNA(Ile), cytoplasmic + 67 tRNA(Leu), cytoplasmic + 7 tRNA(Trp), cytoplasmic + 11 tRNA(Met), cytoplasmic + 10 tRNA(Cys), cytoplasmic + 11 tRNA(His), cytoplasmic + 26 tRNA(Tyr), cytoplasmic + 26 tRNA(Ala), cytoplasmic + 32 tRNA(Asn), cytoplasmic + 25 tRNA(Gln), cytoplasmic + 28 tRNA(Gly), cytoplasmic + 23 tRNA(Lys), cytoplasmic + 26 tRNA(Phe), cytoplasmic + 28 tRNA(Pro), cytoplasmic + 48 tRNA(Ser), cytoplasmic + 33 tRNA(Thr), cytoplasmic + 35 tRNA(Asp), cytoplasmic + KLMA 40053 peptide + 28 s_1583 + 30 s_1591 in the cytoplasm. r_KLMA_40053_peptide_translation, no gene assigned.
- 679 ATP + 1358 H2O + 679 GTP + 34 Val-tRNA(Val) + 22 Ile-tRNA(Ile) + 40 Leu-tRNA(Leu) + 2 Trp-tRNA(Trp) + 7 Met-tRNA(Met) + 2 Cys-tRNA(Cys) + 9 His-tRNA(His) + 8 Tyr-tRNA(Tyr) + 23 Ala-tRNA(Ala) + 8 Asn-tRNA(Asn) + 10 Gln-tRNA(Gln) + 28 Gly-tRNA(Gly) + 28 Lys-tRNA(Lys) + 12 Phe-tRNA(Phe) + 16 Pro-tRNA(Pro) + 27 Ser-tRNA(Ser) + 14 Thr-tRNA(Thr) + 19 Asp-tRNA(Asp) + 13 s_0428 + 17 s_0748 -> 1358 H+ + 679 ADP + 1358 phosphate + 679 GDP + 34 tRNA(Val), cytoplasmic + 22 tRNA(Ile), cytoplasmic + 40 tRNA(Leu), cytoplasmic + 2 tRNA(Trp), cytoplasmic + 7 tRNA(Met), cytoplasmic + 2 tRNA(Cys), cytoplasmic + 9 tRNA(His), cytoplasmic + 8 tRNA(Tyr), cytoplasmic + 23 tRNA(Ala), cytoplasmic + 8 tRNA(Asn), cytoplasmic + 10 tRNA(Gln), cytoplasmic + 28 tRNA(Gly), cytoplasmic + 28 tRNA(Lys), cytoplasmic + 12 tRNA(Phe), cytoplasmic + 16 tRNA(Pro), cytoplasmic + 27 tRNA(Ser), cytoplasmic + 14 tRNA(Thr), cytoplasmic + 19 tRNA(Asp), cytoplasmic + KLMA 40055 peptide + 13 s_1583 + 17 s_1591 in the cytoplasm. r_KLMA_40055_peptide_translation, no gene assigned.
- 969 ATP + 1938 H2O + 969 GTP + 43 Val-tRNA(Val) + 50 Ile-tRNA(Ile) + 59 Leu-tRNA(Leu) + 5 Trp-tRNA(Trp) + 12 Met-tRNA(Met) + 7 Cys-tRNA(Cys) + 7 His-tRNA(His) + 19 Tyr-tRNA(Tyr) + 40 Ala-tRNA(Ala) + 13 Asn-tRNA(Asn) + 11 Gln-tRNA(Gln) + 30 Gly-tRNA(Gly) + 25 Lys-tRNA(Lys) + 31 Phe-tRNA(Phe) + 18 Pro-tRNA(Pro) + 42 Ser-tRNA(Ser) + 28 Thr-tRNA(Thr) + 15 Asp-tRNA(Asp) + 9 s_0428 + 20 s_0748 -> 1938 H+ + 969 ADP + 1938 phosphate + 969 GDP + 43 tRNA(Val), cytoplasmic + 50 tRNA(Ile), cytoplasmic + 59 tRNA(Leu), cytoplasmic + 5 tRNA(Trp), cytoplasmic + 12 tRNA(Met), cytoplasmic + 7 tRNA(Cys), cytoplasmic + 7 tRNA(His), cytoplasmic + 19 tRNA(Tyr), cytoplasmic + 40 tRNA(Ala), cytoplasmic + 13 tRNA(Asn), cytoplasmic + 11 tRNA(Gln), cytoplasmic + 30 tRNA(Gly), cytoplasmic + 25 tRNA(Lys), cytoplasmic + 31 tRNA(Phe), cytoplasmic + 18 tRNA(Pro), cytoplasmic + 42 tRNA(Ser), cytoplasmic + 28 tRNA(Thr), cytoplasmic + 15 tRNA(Asp), cytoplasmic + KLMA 40070 peptide + 9 s_1583 + 20 s_1591 in the cytoplasm. r_KLMA_40070_peptide_translation, no gene assigned.
- 1183 ATP + 2366 H2O + 1183 GTP + 46 Val-tRNA(Val) + 33 Ile-tRNA(Ile) + 55 Leu-tRNA(Leu) + 6 Trp-tRNA(Trp) + 8 Met-tRNA(Met) + 6 Cys-tRNA(Cys) + 12 His-tRNA(His) + 19 Tyr-tRNA(Tyr) + 63 Ala-tRNA(Ala) + 25 Asn-tRNA(Asn) + 20 Gln-tRNA(Gln) + 34 Gly-tRNA(Gly) + 43 Lys-tRNA(Lys) + 22 Phe-tRNA(Phe) + 31 Pro-tRNA(Pro) + 41 Ser-tRNA(Ser) + 26 Thr-tRNA(Thr) + 38 Asp-tRNA(Asp) + 28 s_0428 + 35 s_0748 -> 2366 H+ + 1183 ADP + 2366 phosphate + 1183 GDP + 46 tRNA(Val), cytoplasmic + 33 tRNA(Ile), cytoplasmic + 55 tRNA(Leu), cytoplasmic + 6 tRNA(Trp), cytoplasmic + 8 tRNA(Met), cytoplasmic + 6 tRNA(Cys), cytoplasmic + 12 tRNA(His), cytoplasmic + 19 tRNA(Tyr), cytoplasmic + 63 tRNA(Ala), cytoplasmic + 25 tRNA(Asn), cytoplasmic + 20 tRNA(Gln), cytoplasmic + 34 tRNA(Gly), cytoplasmic + 43 tRNA(Lys), cytoplasmic + 22 tRNA(Phe), cytoplasmic + 31 tRNA(Pro), cytoplasmic + 41 tRNA(Ser), cytoplasmic + 26 tRNA(Thr), cytoplasmic + 38 tRNA(Asp), cytoplasmic + KLMA 40081 peptide + 28 s_1583 + 35 s_1591 in the cytoplasm. r_KLMA_40081_peptide_translation, no gene assigned.
- 943 ATP + 1886 H2O + 943 GTP + 31 Val-tRNA(Val) + 27 Ile-tRNA(Ile) + 45 Leu-tRNA(Leu) + 6 Trp-tRNA(Trp) + 10 Met-tRNA(Met) + 6 Cys-tRNA(Cys) + 16 His-tRNA(His) + 15 Tyr-tRNA(Tyr) + 41 Ala-tRNA(Ala) + 21 Asn-tRNA(Asn) + 16 Gln-tRNA(Gln) + 30 Gly-tRNA(Gly) + 29 Lys-tRNA(Lys) + 17 Phe-tRNA(Phe) + 28 Pro-tRNA(Pro) + 42 Ser-tRNA(Ser) + 21 Thr-tRNA(Thr) + 21 Asp-tRNA(Asp) + 21 s_0428 + 28 s_0748 -> 1886 H+ + 943 ADP + 1886 phosphate + 943 GDP + 31 tRNA(Val), cytoplasmic + 27 tRNA(Ile), cytoplasmic + 45 tRNA(Leu), cytoplasmic + 6 tRNA(Trp), cytoplasmic + 10 tRNA(Met), cytoplasmic + 6 tRNA(Cys), cytoplasmic + 16 tRNA(His), cytoplasmic + 15 tRNA(Tyr), cytoplasmic + 41 tRNA(Ala), cytoplasmic + 21 tRNA(Asn), cytoplasmic + 16 tRNA(Gln), cytoplasmic + 30 tRNA(Gly), cytoplasmic + 29 tRNA(Lys), cytoplasmic + 17 tRNA(Phe), cytoplasmic + 28 tRNA(Pro), cytoplasmic + 42 tRNA(Ser), cytoplasmic + 21 tRNA(Thr), cytoplasmic + 21 tRNA(Asp), cytoplasmic + KLMA 40083 peptide + 21 s_1583 + 28 s_1591 in the cytoplasm. r_KLMA_40083_peptide_translation, no gene assigned.
- 1141 ATP + 2282 H2O + 1141 GTP + 42 Val-tRNA(Val) + 41 Ile-tRNA(Ile) + 86 Leu-tRNA(Leu) + 11 Trp-tRNA(Trp) + 16 Met-tRNA(Met) + 11 Cys-tRNA(Cys) + 11 His-tRNA(His) + 16 Tyr-tRNA(Tyr) + 30 Ala-tRNA(Ala) + 15 Asn-tRNA(Asn) + 22 Gln-tRNA(Gln) + 45 Gly-tRNA(Gly) + 17 Lys-tRNA(Lys) + 33 Phe-tRNA(Phe) + 22 Pro-tRNA(Pro) + 66 Ser-tRNA(Ser) + 39 Thr-tRNA(Thr) + 18 Asp-tRNA(Asp) + 17 s_0428 + 12 s_0748 -> 2282 H+ + 1141 ADP + 2282 phosphate + 1141 GDP + 42 tRNA(Val), cytoplasmic + 41 tRNA(Ile), cytoplasmic + 86 tRNA(Leu), cytoplasmic + 11 tRNA(Trp), cytoplasmic + 16 tRNA(Met), cytoplasmic + 11 tRNA(Cys), cytoplasmic + 11 tRNA(His), cytoplasmic + 16 tRNA(Tyr), cytoplasmic + 30 tRNA(Ala), cytoplasmic + 15 tRNA(Asn), cytoplasmic + 22 tRNA(Gln), cytoplasmic + 45 tRNA(Gly), cytoplasmic + 17 tRNA(Lys), cytoplasmic + 33 tRNA(Phe), cytoplasmic + 22 tRNA(Pro), cytoplasmic + 66 tRNA(Ser), cytoplasmic + 39 tRNA(Thr), cytoplasmic + 18 tRNA(Asp), cytoplasmic + KLMA 40084 peptide + 17 s_1583 + 12 s_1591 in the cytoplasm. r_KLMA_40084_peptide_translation, no gene assigned.
- 1241 ATP + 2482 H2O + 1241 GTP + 54 Val-tRNA(Val) + 42 Ile-tRNA(Ile) + 65 Leu-tRNA(Leu) + 21 Trp-tRNA(Trp) + 14 Met-tRNA(Met) + 9 Cys-tRNA(Cys) + 8 His-tRNA(His) + 33 Tyr-tRNA(Tyr) + 60 Ala-tRNA(Ala) + 11 Asn-tRNA(Asn) + 24 Gln-tRNA(Gln) + 41 Gly-tRNA(Gly) + 28 Lys-tRNA(Lys) + 31 Phe-tRNA(Phe) + 25 Pro-tRNA(Pro) + 48 Ser-tRNA(Ser) + 40 Thr-tRNA(Thr) + 22 Asp-tRNA(Asp) + 23 s_0428 + 21 s_0748 -> 2482 H+ + 1241 ADP + 2482 phosphate + 1241 GDP + 54 tRNA(Val), cytoplasmic + 42 tRNA(Ile), cytoplasmic + 65 tRNA(Leu), cytoplasmic + 21 tRNA(Trp), cytoplasmic + 14 tRNA(Met), cytoplasmic + 9 tRNA(Cys), cytoplasmic + 8 tRNA(His), cytoplasmic + 33 tRNA(Tyr), cytoplasmic + 60 tRNA(Ala), cytoplasmic + 11 tRNA(Asn), cytoplasmic + 24 tRNA(Gln), cytoplasmic + 41 tRNA(Gly), cytoplasmic + 28 tRNA(Lys), cytoplasmic + 31 tRNA(Phe), cytoplasmic + 25 tRNA(Pro), cytoplasmic + 48 tRNA(Ser), cytoplasmic + 40 tRNA(Thr), cytoplasmic + 22 tRNA(Asp), cytoplasmic + KLMA 40087 peptide + 23 s_1583 + 21 s_1591 in the cytoplasm. r_KLMA_40087_peptide_translation, no gene assigned.
- 459 ATP + 918 H2O + 459 GTP + 15 Val-tRNA(Val) + 11 Ile-tRNA(Ile) + 21 Leu-tRNA(Leu) + 3 Trp-tRNA(Trp) + 8 Met-tRNA(Met) + 9 His-tRNA(His) + 5 Tyr-tRNA(Tyr) + 19 Ala-tRNA(Ala) + 11 Asn-tRNA(Asn) + 11 Gln-tRNA(Gln) + 19 Gly-tRNA(Gly) + 11 Lys-tRNA(Lys) + 17 Phe-tRNA(Phe) + 15 Pro-tRNA(Pro) + 16 Ser-tRNA(Ser) + 10 Thr-tRNA(Thr) + 11 Asp-tRNA(Asp) + 6 s_0428 + 11 s_0748 -> 918 H+ + 459 ADP + 918 phosphate + 459 GDP + 15 tRNA(Val), cytoplasmic + 11 tRNA(Ile), cytoplasmic + 21 tRNA(Leu), cytoplasmic + 3 tRNA(Trp), cytoplasmic + 8 tRNA(Met), cytoplasmic + 9 tRNA(His), cytoplasmic + 5 tRNA(Tyr), cytoplasmic + 19 tRNA(Ala), cytoplasmic + 11 tRNA(Asn), cytoplasmic + 11 tRNA(Gln), cytoplasmic + 19 tRNA(Gly), cytoplasmic + 11 tRNA(Lys), cytoplasmic + 17 tRNA(Phe), cytoplasmic + 15 tRNA(Pro), cytoplasmic + 16 tRNA(Ser), cytoplasmic + 10 tRNA(Thr), cytoplasmic + 11 tRNA(Asp), cytoplasmic + KLMA 40090 peptide + 6 s_1583 + 11 s_1591 in the cytoplasm. r_KLMA_40090_peptide_translation, no gene assigned.
- 1155 ATP + 2310 H2O + 1155 GTP + 38 Val-tRNA(Val) + 51 Ile-tRNA(Ile) + 53 Leu-tRNA(Leu) + 8 Trp-tRNA(Trp) + 15 Met-tRNA(Met) + 7 Cys-tRNA(Cys) + 10 His-tRNA(His) + 30 Tyr-tRNA(Tyr) + 50 Ala-tRNA(Ala) + 22 Asn-tRNA(Asn) + 14 Gln-tRNA(Gln) + 45 Gly-tRNA(Gly) + 17 Lys-tRNA(Lys) + 48 Phe-tRNA(Phe) + 37 Pro-tRNA(Pro) + 38 Ser-tRNA(Ser) + 33 Thr-tRNA(Thr) + 19 Asp-tRNA(Asp) + 20 s_0428 + 22 s_0748 -> 2310 H+ + 1155 ADP + 2310 phosphate + 1155 GDP + 38 tRNA(Val), cytoplasmic + 51 tRNA(Ile), cytoplasmic + 53 tRNA(Leu), cytoplasmic + 8 tRNA(Trp), cytoplasmic + 15 tRNA(Met), cytoplasmic + 7 tRNA(Cys), cytoplasmic + 10 tRNA(His), cytoplasmic + 30 tRNA(Tyr), cytoplasmic + 50 tRNA(Ala), cytoplasmic + 22 tRNA(Asn), cytoplasmic + 14 tRNA(Gln), cytoplasmic + 45 tRNA(Gly), cytoplasmic + 17 tRNA(Lys), cytoplasmic + 48 tRNA(Phe), cytoplasmic + 37 tRNA(Pro), cytoplasmic + 38 tRNA(Ser), cytoplasmic + 33 tRNA(Thr), cytoplasmic + 19 tRNA(Asp), cytoplasmic + KLMA 40096 peptide + 20 s_1583 + 22 s_1591 in the cytoplasm. r_KLMA_40096_peptide_translation, no gene assigned.
- 699 ATP + 1398 H2O + 699 GTP + 33 Val-tRNA(Val) + 24 Ile-tRNA(Ile) + 26 Leu-tRNA(Leu) + 5 Trp-tRNA(Trp) + 7 Met-tRNA(Met) + 8 Cys-tRNA(Cys) + 6 His-tRNA(His) + 13 Tyr-tRNA(Tyr) + 35 Ala-tRNA(Ala) + 13 Asn-tRNA(Asn) + 10 Gln-tRNA(Gln) + 37 Gly-tRNA(Gly) + 25 Lys-tRNA(Lys) + 8 Phe-tRNA(Phe) + 13 Pro-tRNA(Pro) + 22 Ser-tRNA(Ser) + 16 Thr-tRNA(Thr) + 20 Asp-tRNA(Asp) + 8 s_0428 + 20 s_0748 -> 1398 H+ + 699 ADP + 1398 phosphate + 699 GDP + 33 tRNA(Val), cytoplasmic + 24 tRNA(Ile), cytoplasmic + 26 tRNA(Leu), cytoplasmic + 5 tRNA(Trp), cytoplasmic + 7 tRNA(Met), cytoplasmic + 8 tRNA(Cys), cytoplasmic + 6 tRNA(His), cytoplasmic + 13 tRNA(Tyr), cytoplasmic + 35 tRNA(Ala), cytoplasmic + 13 tRNA(Asn), cytoplasmic + 10 tRNA(Gln), cytoplasmic + 37 tRNA(Gly), cytoplasmic + 25 tRNA(Lys), cytoplasmic + 8 tRNA(Phe), cytoplasmic + 13 tRNA(Pro), cytoplasmic + 22 tRNA(Ser), cytoplasmic + 16 tRNA(Thr), cytoplasmic + 20 tRNA(Asp), cytoplasmic + KLMA 40102 peptide + 8 s_1583 + 20 s_1591 in the cytoplasm. r_KLMA_40102_peptide_translation, no gene assigned.